long-chain fatty acid activation in Eucalyptus grandis
Subsystem of Eucalyptus_grandis_SEED_model (dengxiao01/model_contorl), a genome-scale metabolic model of Eucalyptus grandis. It holds 9 reactions and 8 genes.
The model file names no subsystems; reactions are grouped by the subsystem or pathway that their identifiers have in BiGG, VMH, KEGG or MetaCyc, so a group may be only a fragment of its pathway.

- ATP + CoA + Myristic acid => PPi + AMP + H+ + Myristoyl-CoA in the stroma_0. acyl coenzyme A ligase d0 (EC 6.2.1.3), encoded by Eucgr.K01396.1 or Eucgr.D01734.1 or Eucgr.G00490.1 or Eucgr.F01499.1 or Eucgr.F04354.1 or Eucgr.H00914.1 or Eucgr.H04493.1 or Eucgr.H00913.1.
- ATP + CoA + Myristic acid => PPi + AMP + H+ + Myristoyl-CoA in the endoplasmic_Reticulum_0. acyl coenzyme A ligase r0 (EC 6.2.1.3), encoded by Eucgr.K01396.1 or Eucgr.D01734.1 or Eucgr.G00490.1 or Eucgr.F01499.1 or Eucgr.F04354.1 or Eucgr.H00914.1 or Eucgr.H04493.1 or Eucgr.H00913.1.
- ATP + CoA + Myristic acid => PPi + AMP + H+ + Myristoyl-CoA in the peroxisome_0. acyl coenzyme A ligase x0 (EC 6.2.1.3), encoded by Eucgr.K01396.1 or Eucgr.D01734.1 or Eucgr.G00490.1 or Eucgr.F01499.1 or Eucgr.F04354.1 or Eucgr.H00914.1 or Eucgr.H04493.1 or Eucgr.H00913.1.
- ATP + CoA + ocdca => PPi + AMP + H+ + strcoa in the stroma_0. acyl coenzyme A ligase d0 (EC 6.2.1.3), encoded by Eucgr.K01396.1 or Eucgr.D01734.1 or Eucgr.G00490.1 or Eucgr.F01499.1 or Eucgr.F04354.1 or Eucgr.H00914.1 or Eucgr.H04493.1 or Eucgr.H00913.1.
- ATP + CoA + ocdca => PPi + AMP + H+ + strcoa in the endoplasmic_Reticulum_0. acyl coenzyme A ligase r0 (EC 6.2.1.3), encoded by Eucgr.K01396.1 or Eucgr.D01734.1 or Eucgr.G00490.1 or Eucgr.F01499.1 or Eucgr.F04354.1 or Eucgr.H00914.1 or Eucgr.H04493.1 or Eucgr.H00913.1.
- ATP + CoA + ocdca => PPi + AMP + H+ + strcoa in the peroxisome_0. acyl coenzyme A ligase x0 (EC 6.2.1.3), encoded by Eucgr.K01396.1 or Eucgr.D01734.1 or Eucgr.G00490.1 or Eucgr.F01499.1 or Eucgr.F04354.1 or Eucgr.H00914.1 or Eucgr.H04493.1 or Eucgr.H00913.1.
- ATP + CoA + Docosanoate => PPi + AMP + H+ + Behenoyl-CoA in the stroma_0. acyl coenzyme A ligase d0 (EC 6.2.1.3), encoded by Eucgr.K01396.1 or Eucgr.D01734.1 or Eucgr.G00490.1 or Eucgr.F01499.1 or Eucgr.F04354.1 or Eucgr.H00914.1 or Eucgr.H04493.1 or Eucgr.H00913.1.
- ATP + CoA + Docosanoate => PPi + AMP + H+ + Behenoyl-CoA in the endoplasmic_Reticulum_0. acyl coenzyme A ligase r0 (EC 6.2.1.3), encoded by Eucgr.K01396.1 or Eucgr.D01734.1 or Eucgr.G00490.1 or Eucgr.F01499.1 or Eucgr.F04354.1 or Eucgr.H00914.1 or Eucgr.H04493.1 or Eucgr.H00913.1.
- ATP + CoA + Docosanoate => PPi + AMP + H+ + Behenoyl-CoA in the peroxisome_0. acyl coenzyme A ligase x0 (EC 6.2.1.3), encoded by Eucgr.K01396.1 or Eucgr.D01734.1 or Eucgr.G00490.1 or Eucgr.F01499.1 or Eucgr.F04354.1 or Eucgr.H00914.1 or Eucgr.H04493.1 or Eucgr.H00913.1.